Organism: Saccharomyces cerevisiae
Category: Metabolite Pathway / Metabolic

Reactions:
1. Hydrogen Ion + Glycerone phosphate + NADPH => NADP + Glycerol 3-phosphate
2. (2E)-Hexadecenoyl-CoA + Glycerol 3-phosphate => Coenzyme A + 1-palmitoylglycerol 3-phosphate; catalysed by Glycerol-3-phosphate O-acyltransferase (GPT2, SCT1)
3. Palmityl-CoA + 1-palmitoylglycerol 3-phosphate => Coenzyme A + PA(14:0/16:0); catalysed by oleoyl-CoA: lysophosphatidate acyltransferase (LOA1, ALE1, TGL4, SLC1, TGL5)
4. Transport: PA(14:0/16:0) [Mitochondrial Outer Membrane] => PA(14:0/16:0) [Inner Membrane]; transporter: Ups1/Mdm35p heterodimer (UPS1, MDM35)
5. Transport: PA(14:0/16:0) [Endoplasmic Reticulum] => PA(14:0/16:0) [Mitochondrial Outer Membrane]; transporter: ERMES COMPLEX (MMM1, MDM12, MDM10, MDM34)
6. Cytidine triphosphate + Hydrogen Ion + PA(14:0/16:0) => CDP-DG(14:0/16:0) + Pyrophosphate; catalysed by Phosphatidate cytidylyltransferase (CDS1, TAM41); EC 2.7.7.41
7. CDP-DG(14:0/16:0) + Glycerol 3-phosphate => PGP(14:0/16:0) + Cytidine monophosphate + Hydrogen Ion; catalysed by CDP-diacylglycerol--glycerol-3-phosphate 3-phosphatidyltransferase (PGS1); EC 2.7.8.5
8. PGP(14:0/16:0) + Water => PG(14:0/16:0) + Phosphate; catalysed by Phosphatidylglycerophosphatase GEP4, mitochondrial (GEP4); EC 3.1.3.27
9. PG(14:0/16:0) + CDP-DG(16:0/16:0) => Cytidine monophosphate + Hydrogen Ion + CL(14:0/16:0/16:0/16:0); catalysed by Cardiolipin synthase (CMP-forming) (CRD1); EC 2.7.8.41
10. CL(14:0/16:0/16:0/16:0) => CL(14:0/16:0/16:0/16:0) (the change is not specified)
11. CL(14:0/16:0/16:0/16:0) => 1-MLCL(0:0/16:0/16:0/16:0); catalysed by lipase Cldp1 (CENPK1137D_3078)
12. 1-MLCL(0:0/16:0/16:0/16:0) => 2-MLCL(16:0/16:0/16:0/0:0)
13. 2-MLCL(16:0/16:0/16:0/0:0) => 2-MLCL(16:0/16:0/16:0/0:0) (the change is not specified)
14. 2-MLCL(16:0/16:0/16:0/0:0) => CL(14:0/16:0/16:0/16:0); catalysed by transacylase Taz1p (CENPK1137D_1833)

Proteins:
Glycerol-3-phosphate O-acyltransferase 2 (GPT2, P36148); Glycerol-3-phosphate O-acyltransferase 1 (SCT1, P32784); acyl-CoA:lyso-phospholipid acyltransferase (ALE1, Q08548); Probable 1-acyl-sn-glycerol-3-phosphate acyltransferase (SLC1, P33333); Lipase 4 (TGL4, P36165); Lysophosphatidic acid:oleoyl-CoA acyltransferase 1 (LOA1, Q06508); Lipase 5 (TGL5, Q12043); CDP-diacylglycerol--glycerol-3-phosphate 3-phosphatidyltransferase (PGS1, P25578); Phosphatidate cytidylyltransferase, mitochondrial (TAM41, P53230); Phosphatidylglycerophosphatase GEP4, mitochondrial (GEP4, P38812); Protein UPS1, mitochondrial (UPS1, Q05776); Mitochondrial distribution and morphology protein 34 (MDM34, P53083); Phosphatidate cytidylyltransferase (CDS1, P38221); Mitochondrial distribution and morphology protein 35 (MDM35, O60200); Maintenance of mitochondrial morphology protein 1 (MMM1, P41800); Mitochondrial distribution and morphology protein 10 (MDM10, P18409); Mitochondrial distribution and morphology protein 12 (MDM12, Q92328); Cardiolipin synthase (CMP-forming) (CRD1, Q07560); lipase Cldp1 (CENPK1137D_3078, N1P9W4); transacylase Taz1p (CENPK1137D_1833, N1NWI7)

Metabolites:
(2E)-Hexadecenoyl-CoA; 1-MLCL(0:0/16:0/16:0/16:0); 1-palmitoylglycerol 3-phosphate; 2-MLCL(16:0/16:0/16:0/0:0); CDP-DG(14:0/16:0); CDP-DG(16:0/16:0); CL(14:0/16:0/16:0/16:0); Coenzyme A; Cytidine monophosphate; Cytidine triphosphate; Glycerol 3-phosphate; Glycerone phosphate; Hydrogen Ion; NADP; NADPH; PA(14:0/16:0); PG(14:0/16:0); PGP(14:0/16:0); Palmityl-CoA; Phosphate; Pyrophosphate; Water

Description:
The biosynthesis of cardiolipin (CL) begins in the endoplasmic reticulum. Glycerone phosphate interacts with an NADPH resulting in the release of NADP and glycerol 3-phosphate. Glycerol 3-phosphate reacts with glycerol-3-phosphate O-acyltransferase resulting in the release of 1-acyl-sn-glycerol 3-phosphate (lysophosphatidic acid or LysoPA). The resulting compound reacts with an acyl-CoA via lysophosphatidate acyltransferase, resulting in the release of a phosphatidic acid (PA or 1,2-diacyl-sn-glycerol 3-phosphate). Phosphatidic acid is transported to the mitochondrial outer membrane. Once in, it gets transported into the mitochondrial inner membrane. The phosphatidic acid reacts with cytidine triphosphate through a phosphatidate cytidyltransferase resulting in the release of a CDP-diacylglycerol (CDP-DG). The resulting compound reacts with a glycerol 3-phosphate through a CDP-diacylglycerol-glycerol-3-phosphate 3-phosphatidyltransferase resulting in the release of cytidine monophosphate and phosphatidylglycerophosphate (PGP). PGP reacts with phosphatidylglycerophosphatase GEP4 resulting in the release of phosphatidylglycerol (PG). PG reacts with a CDP-DG through a cardiolipin synthase resulting in the release of CL and cytidine monophosphate. Cardiolipin remodelling begins with the removal of an acyl chain to form 1-monolysocardiolipin (1-MLCL) via the lipase Cld1p. This is followed by the enzyme Taz1p transferring an acyl chain from a phospholipid (e.g. phosphatidylcholine) to reform cardiolipin.

References:
PMID 8196651, PMID 7961476, PMID 15210723, PMID 7476212, PMID 8789261, PMID 9169874, PMID 11544256, PMID 8196765, PMID 24374639, PMID 7608137, PMID 1332308, PMID 8972579, PMID 8203164

Pathway: Cardiolipin Biosynthesis CL(14:0/16:0/16:0/16:0) (SMP0008098, PW008956)